FUM transport in Acinetobacter baumannii strain 470.3347
Subsystem of iCN718 strain model 470.3347, a genome-scale metabolic model of Acinetobacter baumannii strain 470.3347. It holds 3 reactions and 3 genes.

1. Fumarate reversible transport via symport
   Fumarate [extracellular space] + H+ [extracellular space] → Fumarate [cytosol] + H+ [cytosol]
   Genes: ABAYE2858

2. Fumarate transport via proton symport (2 H)
   Fumarate [extracellular space] + 2 H+ [extracellular space] → Fumarate [cytosol] + 2 H+ [cytosol]
   Genes: ABAYE1360 or ABAYE1202

3. Succinate:fumarate antiporter
   Fumarate [extracellular space] + Succinate [cytosol] → Fumarate [cytosol] + Succinate [extracellular space]